One subsystem of bc1001 (lanl/metconsin), a genome-scale metabolic model of an organism or community that the file does not name: 19 reactions and 4 genes.
The model file names no subsystems; reactions are grouped by the subsystem or pathway that their identifiers have in BiGG, VMH, KEGG or MetaCyc, so a group may be only a fragment of its pathway.

1. D-glucose transport via PEP:Pyr PTS
   Phosphoenolpyruvate [cytosol] + D-Glucose [extracellular space] -> Pyruvate [cytosol] + D-glucose-6-phosphate [cytosol]

2. acetate reversible transport via proton symport, EC 2.A.1.13.-
   H+ [cytosol] + Acetate [cytosol] -> Acetate [extracellular space] + H+ [extracellular space]

3. Na+/glutamate symport
   L-Glutamate [extracellular space] + Na+ [extracellular space] <-> L-Glutamate [cytosol] + Na+ [cytosol]
   Genes: ONEIEJOD_01736

4. GLUt2
   L-Glutamate [extracellular space] + H+ [extracellular space] <-> H+ [cytosol] + L-Glutamate [cytosol]

5. adenine transport in via proton symport
   H+ [extracellular space] + Adenine [extracellular space] <-> H+ [cytosol] + Adenine [cytosol]
   Genes: ONEIEJOD_01623

6. enterochelin transport (secretion)
   H+ [extracellular space] + Enterobactin [cytosol] <-> H+ [cytosol] + Enterobactin [extracellular space]
   Genes: ONEIEJOD_03003

7. Cob(1)alamin transport via ABC system (periplasm), EC 3.6.3.33
   H2O [cytosol] + Cbl [extracellular space] + ATP [cytosol] <-> H+ [cytosol] + Phosphate [cytosol] + ADP [cytosol] + Cbl [cytosol]

8. Transport of putrescine, extracellular
   Putrescine [extracellular space] + H+ [extracellular space] <-> Putrescine [cytosol] + H+ [cytosol]

9. PHEt6, EC 2.A.3.1.-
   L-Phenylalanine [extracellular space] + H+ [extracellular space] <-> L-Phenylalanine [cytosol] + H+ [cytosol]

10. L-asparagine transport in via proton symport
   H+ [extracellular space] + L-Asparagine [extracellular space] <-> H+ [cytosol] + L-Asparagine [cytosol]

11. L-valine transport in via proton symport
   L-Valine [extracellular space] + H+ [extracellular space] <-> H+ [cytosol] + L-Valine [cytosol]

12. D-alanyl-D-alanine (DalaDala) transport via ABC system (periplasm), EC 3.6.3.23
   Ala-Ala [extracellular space] + ATP [cytosol] + H2O [cytosol] -> H+ [cytosol] + Phosphate [cytosol] + ADP [cytosol] + Ala-Ala [cytosol]

13. formate transport in via proton symport
   Formate [extracellular space] + H+ [extracellular space] -> Formate [cytosol] + H+ [cytosol]

14. ADNt2r
   Adenosine [extracellular space] + H+ [extracellular space] -> Adenosine [cytosol] + H+ [cytosol]

15. M-diaminopimelic acid ABC transport (periplasm), EC 7.4.2.-
   H2O [cytosol] + meso-2,6-Diaminopimelate [extracellular space] + ATP [cytosol] -> meso-2,6-Diaminopimelate [cytosol] + H+ [cytosol] + ADP [cytosol] + Phosphate [cytosol]

16. 1,2 diacylglycerol transport via flipping (periplasm to cytoplasm, n-C18:0)
   1,2-Diacyl-sn-glycerol dioctadecanoyl [extracellular space] -> 1,2-Diacyl-sn-glycerol dioctadecanoyl [cytosol]

17. Transport of deoxycytidine, extracellular
   Deoxycytidine [extracellular space] + H+ [extracellular space] -> H+ [cytosol] + Deoxycytidine [cytosol]

18. L-lysine transport in via proton symport (periplasm)
   L-Lysine [extracellular space] + H+ [extracellular space] <-> L-Lysine [cytosol] + H+ [cytosol]
   Genes: ONEIEJOD_03263

19. L-lysine transport out via proton antiport reversible
   H+ [extracellular space] + L-Lysine [cytosol] -> H+ [cytosol] + L-Lysine [extracellular space]

Genes: ONEIEJOD_01736, ONEIEJOD_03263, ONEIEJOD_01623, ONEIEJOD_03003

Subsystem: Transport, Inner Membrane